AGORA2 Escherichia coli O26 H11 str CVM9952: Vitamin B6 metabolism
Organism: Escherichia coli O26 H11 str CVM9952
13 reactions and 14 genes.

reaction | equation | compartment | EC | gene rule | PMID
Erythrose 4-phosphate dehydrogenase | D-Erythrose 4-phosphate + H2O + NAD+ <-> 4-Phospho-D-erythronate + 2 H+ + NADH | cytosol | 1.2.1.72 | 1163738.3.4738.peg or 1163738.3.4739.peg | -
Erythronate 4-phosphate (4per) dehydrogenase | 4-Phospho-D-erythronate + NAD+ <-> H+ + NADH + 2-Oxo-3-hydroxy-4-phosphobutanoate | cytosol | 1.1.1.290 | 1163738.3.1410_3.peg or 1163738.3.3004_4.peg | -
O-Phospho-4-hydroxy-L-threonine:2-oxoglutarate aminotransferase | L-glutamate + 2-Oxo-3-hydroxy-4-phosphobutanoate <-> 2-Oxoglutarate + O-Phospho-4-hydroxy-L-threonine | cytosol | 2.6.1.52 | 1163738.3.2518.peg | -
4-Hydroxy-L-threonine synthase | H2O + O-Phospho-4-hydroxy-L-threonine -> 4-Hydroxy-L-threonine + phosphate | cytosol | 4.2.3.1 | BD54_RS17495 | -
NAD-dependent threonine 4-phosphate dehydrogenase | NAD+ + O-Phospho-4-hydroxy-L-threonine <-> 2-Amino-3-oxo-4-phosphonooxybutyrate + H+ + NADH | cytosol | 1.1.1.262 | 1163738.3.1759_6.peg | -
4-hydroxythreonine-4-phosphate dehydrogenase | 2-Amino-3-oxo-4-phosphonooxybutyrate + H+ -> 3-Amino-2-oxopropyl phosphate + CO2 | cytosol | 1.1.1.262 | - | -
pyridoxine 5-phosphate synthase | 3-Amino-2-oxopropyl phosphate + 1-deoxy-D-xylulose 5-phosphate -> 2 H2O + H+ + Pyridoxine 5-phosphate + phosphate | cytosol | 2.6.99.2 | 1163738.3.4159.peg | -
Pyridoxine 5-Phosphate Oxidase | O2 + Pyridoxine 5-phosphate -> Hydrogen peroxide + Pyridoxal 5-phosphate | cytosol | 1.4.3.5 | 1163738.3.5437.peg | -
pyridoxine 5-phosphate oxidase (anaerboic | NAD+ + Pyridoxine 5-phosphate -> H+ + NADH + Pyridoxal 5-phosphate | cytosol | 1.4.3.5 | - | -
Pyridoxamine Kinase | ATP + Pyridoxamine -> ADP + H+ + Pyridoxamine 5-phosphate | cytosol | 2.7.1.35 | BD54_RS08580 or BD54_RS25650 | -
Pyridoxamine 5-Phosphate Oxidase | H2O + O2 + Pyridoxamine 5-phosphate -> Hydrogen peroxide + Ammonium + Pyridoxal 5-phosphate | cytosol | 1.4.3.5 | BD54_RS00725 | -
Pyridoxal Kinase | ATP + Pyridoxal -> ADP + H+ + Pyridoxal 5-phosphate | cytosol | 2.7.1.35 | 1163738.3.320_11.peg or 1163738.3.3758_11.peg | -
Pyridoxine Kinase | ATP + Pyridoxine -> ADP + H+ + Pyridoxine 5-phosphate | cytosol | 2.7.1.35 | BD54_RS25650 or BD54_RS08580 | -